Folate biosynthesis in an organism or community that the file does not name
Subsystem of bin38.mdl (vicru93/Community-scale-metabolic-modelling-in-AD), a genome-scale metabolic model of an organism or community that the file does not name. It holds 13 reactions and 10 genes.
The model file names no subsystems; reactions are grouped by the subsystem or pathway that their identifiers have in BiGG, VMH, KEGG or MetaCyc, so a group may be only a fragment of its pathway.

1. 2-amino-4-hydroxy-6-hydroxymethyl-7,8-dihydropteridine-diphosphate:4-aminobenzoate 2-amino-4-hydroxydihydropteridine-6-methenyltransferase, EC 2.5.1.15
   ABEE + 2-Amino-4-hydroxy-6-hydroxymethyl-7-8-dihydropteridinediphosphate -> PPi + H+ + Dihydropteroate  (cytosol)
   Genes: bin38_IDBA_re-assembly_contigs.fa_assembly.RAST.CDS.918 and bin38_IDBA_re-assembly_contigs.fa_assembly.RAST.CDS.918_mRNA

2. 2-amino-4-hydroxy-6-hydroxymethyl-7,8-dihydropteridine:4-aminobenzoate 2-amino-4-hydroxydihydropteridine-6-methenyltransferase, EC 2.5.1.15
   ABEE + 6-hydroxymethyl dihydropterin <-> H2O + Dihydropteroate  (cytosol)
   Genes: bin38_IDBA_re-assembly_contigs.fa_assembly.RAST.CDS.918 and bin38_IDBA_re-assembly_contigs.fa_assembly.RAST.CDS.918_mRNA

3. 7,8-dihydropteroate:L-glutamate ligase (ADP-forming), EC 6.3.2.12, 6.3.2.17
   ATP + L-Glutamate + Dihydropteroate -> ADP + Phosphate + H+ + Dihydrofolate  (cytosol)
   Genes: bin38_IDBA_re-assembly_contigs.fa_assembly.RAST.CDS.1264

4. 5,6,7,8-tetrahydrobiopterin:NAD+ oxidoreductase, EC 1.5.1.34, 1.6.99.7
   NADH + H+ + Dihydrobiopterin <-> NAD + Tetrahydrobiopterin  (cytosol)
   Genes: bin38_IDBA_re-assembly_contigs.fa_assembly.RAST.CDS.2353

5. 5,6,7,8-tetrahydrobiopterin:NADP+ oxidoreductase, EC 1.5.1.34
   NADPH + H+ + Dihydrobiopterin <-> NADP + Tetrahydrobiopterin  (cytosol)
   Genes: bin38_IDBA_re-assembly_contigs.fa_assembly.RAST.CDS.2353

6. chorismate:L-glutamine aminotransferase, EC 2.6.1.85
   L-Glutamine + Chorismate <-> L-Glutamate + ADC  (cytosol)
   Genes: bin38_IDBA_re-assembly_contigs.fa_assembly.RAST.CDS.1281

7. Tetrahydrofolate:L-glutamate gamma-ligase (ADP-forming), EC 6.3.2.17
   ATP + L-Glutamate + Tetrahydrofolate -> ADP + Phosphate + H+ + THF-L-glutamate  (cytosol)
   Genes: bin38_IDBA_re-assembly_contigs.fa_assembly.RAST.CDS.1264

8. GTP 8,9-hydrolase, EC 3.5.4.16
   H2O + GTP -> Formamidopyrimidine nucleoside triphosphate  (cytosol)
   Genes: bin38_IDBA_re-assembly_contigs.fa_assembly.RAST.CDS.1793

9. formamidopyrimidine nucleoside triphosphate amidohydrolase, EC 3.5.4.16
   H2O + Formamidopyrimidine nucleoside triphosphate <-> Formate + H+ + 2,5-Diaminopyrimidine nucleoside triphosphate  (cytosol)
   Genes: bin38_IDBA_re-assembly_contigs.fa_assembly.RAST.CDS.1793

10. 2,5-Diaminopyrimidine nucleoside triphosphate mutase, EC 3.5.4.16
   2,5-Diaminopyrimidine nucleoside triphosphate <-> 2,5-Diamino-6-(5'-triphosphoryl-3',4'-trihydroxy-2'-oxopentyl)- amino-4-oxopyrimidine  (cytosol)
   Genes: bin38_IDBA_re-assembly_contigs.fa_assembly.RAST.CDS.1793

11. 2-Amino-4-hydroxy-6-(erythro-1,2,3-trihydroxypropyl) dihydropteridine triphosphate hydrolase, EC 3.5.4.16
   2,5-Diamino-6-(5'-triphosphoryl-3',4'-trihydroxy-2'-oxopentyl)- amino-4-oxopyrimidine -> H2O + 7,8-Dihydroneopterin 3'-triphosphate  (cytosol)
   Genes: bin38_IDBA_re-assembly_contigs.fa_assembly.RAST.CDS.1793

12. 2-Amino-4-hydroxy-6-(erythro-1,2,3-trihydroxypropyl) dihydropteridine triphosphate phosphohydrolase (alkaline optimum), EC 3.1.3.1
   3 H2O + 7,8-Dihydroneopterin 3'-triphosphate -> 3 Phosphate + 3 H+ + Dihydroneopterin  (cytosol)
   Genes: bin38_IDBA_re-assembly_contigs.fa_assembly.RAST.CDS.2564_mRNA and bin38_IDBA_re-assembly_contigs.fa_assembly.RAST.CDS.2564 and bin38_IDBA_re-assembly_contigs.fa_assembly.RAST.CDS.552_mRNA and bin38_IDBA_re-assembly_contigs.fa_assembly.RAST.CDS.552

13. 2-amino-4-hydroxy-6-(D-erythro-1,2,3-trihydroxypropyl)-7,8-dihydropteridine glycolaldehyde-lyase, EC 4.1.2.25
   Dihydroneopterin -> Glycolaldehyde + 6-hydroxymethyl dihydropterin  (cytosol)

Genes: bin38_IDBA_re-assembly_contigs.fa_assembly.RAST.CDS.918, bin38_IDBA_re-assembly_contigs.fa_assembly.RAST.CDS.918_mRNA, bin38_IDBA_re-assembly_contigs.fa_assembly.RAST.CDS.1793, bin38_IDBA_re-assembly_contigs.fa_assembly.RAST.CDS.2564_mRNA, bin38_IDBA_re-assembly_contigs.fa_assembly.RAST.CDS.2564, bin38_IDBA_re-assembly_contigs.fa_assembly.RAST.CDS.552_mRNA, bin38_IDBA_re-assembly_contigs.fa_assembly.RAST.CDS.552, bin38_IDBA_re-assembly_contigs.fa_assembly.RAST.CDS.2353, bin38_IDBA_re-assembly_contigs.fa_assembly.RAST.CDS.1281, bin38_IDBA_re-assembly_contigs.fa_assembly.RAST.CDS.1264